One subsystem of Gut microbiome atlas model msp_0256, a genome-scale metabolic model of Bacteroides sp. CAG:462 & sp. Marseille-P3684 (metagenomic species pangenome msp_0256): 18 reactions.
The model file names no subsystems; reactions are grouped by the subsystem or pathway that their identifiers have in BiGG, VMH, KEGG or MetaCyc, so a group may be only a fragment of its pathway.

1. L-Serine hydro-lyase (adding indoleglycerol-phosphate), EC 4.2.1.20
   L-Serine + indol → H2O + L-Tryptophan  (cytosol)

2. L-Arogenate hydro-lyase (decarboxylating), EC 4.2.1.51, 4.2.1.91
   H+ + Pretyrosine → H2O + CO2 + L-Phenylalanine  (cytosol)

3. Phosphoenolpyruvate:D-erythrose-4-phosphate, EC 2.5.1.54, 4.1.2.15
   H2O + Phosphoenolpyruvate + D-Erythrose4-phosphate → Phosphate + H+ + DAHP  (cytosol)

4. 2-Dehydro-3-deoxy-D-arabino-heptonate 7-phosphate phosphate-lyase, EC 4.2.3.4, 4.6.1.3
   DAHP → Phosphate + H+ + 5-Dehydroquinate  (cytosol)

5. 3-Dehydroquinate hydro-lyase, EC 4.2.1.10
   5-Dehydroquinate → H2O + 3-Dehydroshikimate  (cytosol)

6. Shikimate:NADP+ 5-oxidoreductase, EC 1.1.1.25, 1.1.1.282
   NADP + Shikimate ⇌ NADPH + H+ + 3-Dehydroshikimate  (cytosol)

7. (1S,2R)-1-C-(indol-3-yl)glycerol 3-phosphate, EC 4.1.2.8, 4.2.1.20
   Glyceraldehyde3-phosphate + indol → Indoleglycerol phosphate  (cytosol)

8. ATP:shikimate 3-phosphotransferase, EC 2.7.1.71
   ATP + Shikimate → ADP + 3-phosphoshikimate  (cytosol)

9. Phosphoenolpyruvate:3-phosphoshikimate, EC 2.5.1.19
   Phosphoenolpyruvate + 3-phosphoshikimate ⇌ Phosphate + H+ + 5-O--1-Carboxyvinyl-3-phosphoshikimate  (cytosol)

10. 5-O-(1-Carboxyvinyl)-3-phosphoshikimate phosphate-lyase, EC 4.2.3.5
   5-O--1-Carboxyvinyl-3-phosphoshikimate → Phosphate + H+ + Chorismate  (cytosol)

11. Chorismate pyruvate-lyase (amino-accepting), EC 4.1.3.27
   NH3 + Chorismate → H2O + Pyruvate + H+ + Anthranilate  (cytosol)

12. N-(5-Phospho-D-ribosyl)anthranilate:pyrophosphate, EC 2.4.2.18
   Anthranilate + PRPP → PPi + N-5-phosphoribosyl-anthranilate  (cytosol)

13. N-(5-Phospho-beta-D-ribosyl)anthranilate ketol-isomerase, EC 5.3.1.24
   N-5-phosphoribosyl-anthranilate ⇌ 1-(2-carboxyphenylamino)-1-deoxyribulose 5-phosphate  (cytosol)

14. 1-(2-Carboxyphenylamino)-1-deoxy-D-ribulose-5-phosphate, EC 4.1.1.48
   H+ + 1-(2-carboxyphenylamino)-1-deoxyribulose 5-phosphate → H2O + CO2 + Indoleglycerol phosphate  (cytosol)

15. Chorismate pyruvate-lyase (amino-accepting), EC 4.1.3.27
   L-Glutamine + Chorismate → Pyruvate + L-Glutamate + H+ + Anthranilate  (cytosol)

16. Chorismate pyruvatemutase, EC 5.4.99.5
   Chorismate → Prephenate  (cytosol)

17. Prephenate hydro-lyase (decarboxylating), EC 4.2.1.51, 4.2.1.91
   H+ + Prephenate → H2O + CO2 + Phenylpyruvate  (cytosol)

18. Prephenate:NAD+ oxidoreductase(decarboxylating), EC 1.3.1.12, 1.3.1.43, 1.3.1.52
   NAD + Prephenate → NADH + CO2 + p-hydroxyphenylpyruvate  (cytosol)

Subsystem: Phenylalanine, tyrosine and tryptophan biosynthesis